A KEGG organism pathway
Organism: Microvirga terrae (Prokaryotes > Bacteria > Alphaproteobacteria > Microvirga)
Projected from a reference pathway through KEGG orthologs, so not all of it need apply to this organism.
Only part of this genome's gene assignments is listed here.

## Reactions
* Sulfate => Adenylyl sulfate. ATP + Sulfate <=> Diphosphate + Adenylyl sulfate (R00529, EC 2.7.7.4). Catalysed by sulfate adenylyltransferase subunit 1: cysN (HPT29_004665); sulfate adenylyltransferase subunit 2: cysD (HPT29_004660).
* 3'-Phosphoadenylyl sulfate => Sulfite. Thioredoxin + 3'-Phosphoadenylyl sulfate <=> Thioredoxin disulfide + Sulfite + Adenosine 3',5'-bisphosphate (R02021, EC 1.8.4.8). Catalysed by phosphoadenosine phosphosulfate reductase: HPT29_004655.
* Sulfite => Hydrogen sulfide. Hydrogen sulfide + 3 NADP+ + 3 H2O <=> Sulfite + 3 NADPH + 3 H+ (R00858, EC 1.8.1.2). Catalysed by sulfite reductase (NADPH) flavoprotein alpha-component: HPT29_004645.
* Hydrogen sulfide => L-Cysteine. O-Acetyl-L-serine + Hydrogen sulfide <=> L-Cysteine + Acetate (R00897, EC 2.5.1.47). Catalysed by cysteine synthase: HPT29_001480, HPT29_009450, HPT29_019515, HPT29_024280, cysK (HPT29_024700).

Name of this pathway: Sulfur cycle - Microvirga terrae
KEGG pathway mtez01320
Class: Pathway map

Sulfur is one of the six most common chemical elements CHNOPS that constitute living organisms. This map shows a biogeochemical cycle of sulfur compounds and how different microorganisms are responsible for chemical transformations under different environments including atmospheric, hydrospheric and lithospheric environments. Details of chemical reactions and responsible enzymes are shown in map00920 for Sulfur metabolism. Here chemical transformations are represented by KEGG modules, including sulfur reduction from elemental sulfur to hydrogen sulfide by sulfur-reducing bacteria and archaea, sulfide oxidation from hydrogen sulfide to elemental sulfur by sulfur-oxidizing phototrophs, sulfur oxidataion from thiosulfate to sulfate by sulfur-oxidizing chemotrophs, dissimilatory sulfate reduction by sulfate-reducing bacteria and archaea, and assimilatory sulfate reduction by both prokaryotes and eukaryotes excluding animals.

## Modules complete in this genome
* Cysteine biosynthesis, serine => cysteine (M00021)
